One subsystem of AGORA2 Streptococcus pneumoniae INV104, a genome-scale metabolic model of Streptococcus pneumoniae INV104, version 2.01: 11 reactions and 1 gene.

reaction | equation | compartment | EC | gene rule | PMID
adenosylcobyric acid synthase (glutamine-hydrolysing) | Adenosyl cobyrinate diamide + 4 ATP + 4 L-glutamine + 4 Water => adenosyl-cobyric acid + 4 ADP + 4 L-glutamate + 4 proton + 4 hydrogenphosphate | cytosol | 6.3.5.10 | 869269.3.1700.peg | -
Cobinamide adenyltransferase | ATP + Cobinamide + proton <=> Adenosyl cobinamide + triphosphate(5-) | cytosol | 2.5.1.17 | - | -
Adenosyl cobinamide kinase | Adenosyl cobinamide + ATP => Adenosyl cobinamide phosphate + ADP + proton | cytosol | 2.7.1.156 | - | -
Adenosyl cobinamide phosphate guanyltransferase | Adenosyl cobinamide phosphate + GTP + proton => Adenosine-GDP-cobinamide + Diphosphate | cytosol | 2.7.1.156 | - | -
Adenosylcobalamin 5-phosphate synthase | Adenosine-GDP-cobinamide + N1-(alpha-D-ribosyl)-5,6-dimethylbenzimidazole => Adenosylcobalamin + GMP + proton | cytosol | 3.1.3.73 | - | -
Oxygen Independent coproporphyrinogen-III oxidase | 2 S-Adenosyl-L-methionine + Coproporphyrinogen III => 2 Carbon dioxide + 2 5-Deoxyadenosine + 2 L-methionine + Protoporphyrinogen IX | cytosol | 1.3.99.22 | - | -
protoporphyrinogen oxidase (anaerobic) | 3 Fumarate + Protoporphyrinogen IX => Protoporphyrin + 3 Succinate | cytosol | 1.3.3.4 | - | -
alpha-ribazole 5-phosphate phosphatase | N1-(5-Phospho-alpha-D-ribosyl)-5,6-dimethylbenzimidazole + Water => hydrogenphosphate + N1-(alpha-D-ribosyl)-5,6-dimethylbenzimidazole | cytosol | 3.1.3.- | - | -
uroporphyrinogen methyltransferase | 2 S-Adenosyl-L-methionine + Uroporphyrinogen III => 2 S-Adenosyl-L-homocysteine + dihydrosirohydrochlorin + proton | cytosol | 2.1.1.107 | - | -
sirohydrochlorin dehydrogenase (NAD) | dihydrosirohydrochlorin + Nicotinamide adenine dinucleotide => proton + Nicotinamide adenine dinucleotide - reduced + sirohydrochlorin | cytosol | 1.3.1.76, 2.1.1.107 | - | -
sirohydrochlorin ferrochelatase | Fe2+ + sirohydrochlorin => 3 proton + Siroheme | cytosol | 2.1.1.107, 1.3.1.76, 4.99.1.4 | - | -

Subsystem: Vitamin B12 metabolism